One subsystem of 2026093.4 (emmamglass/Gardnerella_Pangenome), a genome-scale metabolic model of Bifidobacteriaceae bacterium NR016: 19 reactions and 23 genes.
The model file names no subsystems; reactions are grouped by the subsystem or pathway that their identifiers have in BiGG, VMH, KEGG or MetaCyc, so a group may be only a fragment of its pathway.
The model names genes by KEGG entries, such as gva:HMPREF0424_0375. These are probably homologs, not this organism's own genes.

1. Alanine---Trna Ligase, EC 6.1.1.7
   L-Alanine + tRNA(Ala) + ATP <-> L-Alanyl-tRNA + PPi + AMP + H+  (cytosol)
   Genes: gva:HMPREF0424_0375

2. L-Threonine:tRNA(Thr) ligase (AMP-forming), EC 6.1.1.3
   L-Threonine + tRNA(Thr) + ATP <-> L-Threonyl-tRNA(Thr) + PPi + AMP + 2 H+  (cytosol)
   Genes: gva:HMPREF0424_0841

3. Glycine:tRNA(Gly) ligase (AMP-forming), EC 6.1.1.14
   tRNA(Gly) + ATP + Glycine <-> Glycyl-tRNA(Gly) + PPi + AMP + H+  (cytosol)
   Genes: gva:HMPREF0424_0454

4. L-Phenylalanine:tRNA(Ala) ligase (AMP-forming), EC 6.1.1.20
   L-Phenylalanine + tRNA(Phe) + ATP <-> L-Phenylalanyl-tRNA(Phe) + PPi + AMP + H+  (cytosol)
   Genes: gva:HMPREF0424_0671 or gva:HMPREF0424_0672

5. Arginyl-tRNA synthetase, EC 6.1.1.19
   tRNA(Arg) + ATP + L-Arginine <-> L-Arginyl-tRNA + PPi + AMP + H+  (cytosol)
   Genes: gva:HMPREF0424_0195

6. Aspartyl-tRNA synthetase, EC 6.1.1.12, 6.1.1.23
   tRNA(Asp) + ATP + L-Aspartate <-> L-Aspartyl-tRNA(Asp) + PPi + AMP + H+  (cytosol)
   Genes: gva:HMPREF0424_0785

7. L-Tryptophan -tRNA(Trp) ligase (AMP-forming), EC 6.1.1.2
   L-Tryptophan + tRNA(Trp) + ATP <-> L-Tryptophanyl-tRNA(Trp) + PPi + AMP + H+  (cytosol)
   Genes: gva:HMPREF0424_0020

8. L-Valine:tRNAVal ligase (AMP-forming), EC 6.1.1.9
   L-Valine + tRNA(Val) + ATP <-> L-Valyl-tRNA(Val) + PPi + AMP + H+  (cytosol)
   Genes: gva:HMPREF0424_0192

9. L-Lysine:tRNALys ligase (AMP-forming), EC 6.1.1.6
   tRNA(Lys) + ATP + L-Lysine <-> L-Lysyl-tRNA + PPi + AMP  (cytosol)
   Genes: mkn:MKAN_28120 or gva:HMPREF0424_0393

10. L-Cysteine:tRNA(Cys) ligase (AMP-forming), EC 6.1.1.16
   tRNA(Cys) + ATP + L-Cysteine <-> L-Cysteinyl-tRNA(Cys) + PPi + AMP + H+  (cytosol)
   Genes: gva:HMPREF0424_0329

11. L-Methionine:tRNAMet ligase (AMP-forming), EC 6.1.1.10
   tRNA(Met) + ATP + L-Methionine <-> PPi + AMP + H+ + L-Methionyl-tRNA  (cytosol)
   Genes: gva:HMPREF0424_1256

12. Histidyl-tRNA synthetase, EC 6.1.1.21
   L-Histidine + tRNA(His) + ATP <-> L-Histidyl-tRNA(His) + PPi + AMP + H+  (cytosol)
   Genes: gva:HMPREF0424_0784

13. L-Leucine:tRNA(Leu) ligase (AMP-forming), EC 6.1.1.4
   L-Leucine + tRNA(Leu) + ATP <-> L-Leucyl-tRNA + PPi + AMP + H+  (cytosol)
   Genes: gva:HMPREF0424_0944

14. L-Proline:tRNA(Pro) ligase (AMP-forming), EC 6.1.1.15
   tRNA(Pro) + ATP + L-Proline <-> L-Prolyl-tRNA(Pro) + PPi + AMP + 2 H+  (cytosol)
   Genes: gva:HMPREF0424_1079

15. L-Tyrosine:tRNA(Tyr) ligase (AMP-forming), EC 6.1.1.1
   tRNA(Tyr) + ATP + L-Tyrosine <-> L-Tyrosyl-tRNA(Tyr) + PPi + AMP + H+  (cytosol)
   Genes: gva:HMPREF0424_0676

16. Isoleucyl-tRNA synthetase, EC 6.1.1.5
   tRNA(Ile) + ATP + L-Isoleucine <-> L-Isoleucyl-tRNA(Ile) + PPi + AMP + H+  (cytosol)
   Genes: gva:HMPREF0424_0433

17. L-Serine:tRNA(Ser) ligase (AMP-forming), EC 6.1.1.11
   tRNA(Ser) + ATP + L-Serine <-> L-Seryl-tRNA(Ser) + PPi + AMP + 2 H+  (cytosol)
   Genes: gvg:HMPREF0421_20415

18. Glu-Trna(Gln):L-Glutamine Amido-Ligase(Adp-Forming), EC 6.3.5.7
   Glu-tRNA(Gln) + H2O + ATP + L-Glutamine <-> Gln-tRNA(Gln) + ADP + Phosphate + L-Glutamate + H+  (cytosol)
   Genes: gvg:HMPREF0421_20063 or gvg:HMPREF0421_20065 or nac:AQV86_03005 or gva:HMPREF0424_0105

19. Asp-tRNA(Asn):L-glutamine amido-ligase (ADP-forming), EC 6.3.5.6
   Asn-tRNA(Asn) + ADP + Phosphate + L-Glutamate + 2 H+ <-> Asp-tRNA(Asn) + H2O + ATP + L-Glutamine  (cytosol)
   Genes: gvg:HMPREF0421_20063 or gvg:HMPREF0421_20065 or nac:AQV86_03005 or gva:HMPREF0424_0105

Subsystem: Aminoacyl-tRNA biosynthesis